Purine metabolism in an organism or community that the file does not name
Subsystem of SRR9275158.asm1 (Gibbons-Lab/2021_microbiome_course_data), a genome-scale metabolic model of an organism or community that the file does not name. It holds 10 reactions and 7 genes.
The model file names no subsystems; reactions are grouped by the subsystem or pathway that their identifiers have in BiGG, VMH, KEGG or MetaCyc, so a group may be only a fragment of its pathway.

1. DGTP:pyruvate 2-O-phosphotransferase, cytosol, EC 2.7.1.40
   DGDP + H+ + Phosphoenolpyruvate → DGTP + Pyruvate  (cytosol)
   Genes: k141_131_43

2. ANTDR
   ATP + Reduced FMN → DATP + FMN C17H19N4O9P + H2O  (cytosol)
   Genes: k141_95_38

3. AP3S
   ADP + ATP + 4 H+ → P1,P3-Bis(5-adenosyl) triphosphate + Diphosphate  (cytosol)
   Genes: k141_108_27

4. TPHAP
   H2O + P1,P3-Bis(5-adenosyl) triphosphate → ADP + AMP + 5 H+  (cytosol)

5. Deoxyguanosine kinase, EC 2.7.1.113, 2.7.1.145, 2.7.1.74
   ATP + Deoxyguanosine → ADP + DGMP + H+  (cytosol)
   Genes: k141_95_28

6. GDPDPKE
   ATP + GTP + 6 H+ → AMP + PppGpp  (cytosol)
   Genes: k141_68_13

7. PPGPPDPE
   H2O + PppGpp → GTP + 7 H+ + Diphosphate  (cytosol)
   Genes: k141_68_13

8. Nucleoside diphosphate kinase  ATPIDP, EC 2.7.4.6
   ATP + IDP ⇌ ADP + ITP  (cytosol)
   Genes: k141_95_67 or k141_99_33

9. RNTR2_2
   Reduced FMN + GTP → DGTP + FMN C17H19N4O9P + H2O  (cytosol)
   Genes: k141_95_38

10. DATP:pyruvate O2-phosphotransferase Purine metabolism EC:2.7.1.40
   DADP + H+ + Phosphoenolpyruvate → DATP + Pyruvate  (cytosol)
   Genes: k141_131_43